One subsystem of EMBL GEMs Streptococcus pneumoniae R6, a genome-scale metabolic model of Streptococcus pneumoniae R6: 11 reactions and 8 genes.
The model file names no subsystems; reactions are grouped by the subsystem or pathway that their identifiers have in BiGG, VMH, KEGG or MetaCyc, so a group may be only a fragment of its pathway.

1. Dihydrofolate reductase
   7,8-Dihydrofolate + NADP+ <=> NADPH + Folate  (cytosol)
   Genes: NP_359022.1

2. Glycolaldehyde dehydrogenase, EC 1.2.1.21
   Glycolaldehyde + H2O + NAD+ => Glycolate + 2 H+ + NADH  (cytosol)

3. 2-amino-4-hydroxy-6-hydroxymethyldihydropteridine diphosphokinase
   ATP + 2 Amino 4 hydroxy 6 hydroxymethyl 7 8 dihydropteridine => AMP + H+ + 2 Amino 4 hydroxy 6 hydroxymethyl 7 8 dihydropteridine diphosphate  (cytosol)
   Genes: NP_357863.1

4. Dihydropteroate synthase, EC 2.5.1.15
   4-Aminobenzoate + 2 Amino 4 hydroxy 6 hydroxymethyl 7 8 dihydropteridine diphosphate => Dihydropteroate + Diphosphate  (cytosol)
   Genes: NP_357860.1

5. Methylenetetrahydrofolate dehydrogenase (NADP), EC 1.5.1.5
   5,10-Methylenetetrahydrofolate + NADP+ <=> 5,10-Methenyltetrahydrofolate + NADPH  (cytosol)
   Genes: NP_358323.1

6. Methenyltetrahydrofolate cyclohydrolase, EC 3.5.4.9
   H2O + 5,10-Methenyltetrahydrofolate <=> 10-Formyltetrahydrofolate + H+  (cytosol)
   Genes: NP_358323.1 or NP_358702.1

7. Tetrahydrofolate aminomethyltransferase, EC 2.1.2.10
   H2O + 5,10-Methenyltetrahydrofolate => 5-Formyltetrahydrofolate + H+  (cytosol)
   Genes: NP_358522.1

8. Aminomethyltransferase, EC 2.1.2.10
   5-Formyltetrahydrofolate + H+ => H2O + 5,10-Methenyltetrahydrofolate  (cytosol)
   Genes: NP_359496.1

9. 5 formethyltetrahydrofolate cyclo ligase, EC 6.3.3.2
   5-Formyltetrahydrofolate + ATP => ADP + 5,10-Methenyltetrahydrofolate + Phosphate  (cytosol)
   Genes: NP_359496.1

10. 5,10-methylenetetrahydrofolate reductase (NADH), EC 1.5.1.20
   2 H+ + 5,10-Methylenetetrahydrofolate + NADH => 5-Methyltetrahydrofolate + NAD+  (cytosol)
   Genes: NP_358109.1

11. 5,10-methylenetetrahydrofolate reductase (NADH), EC 1.5.1.20
   H+ + 5,10-Methylenetetrahydrofolate + NADH => 5-Methyltetrahydrofolate + NAD+  (cytosol)
   Genes: NP_358109.1

Subsystem: Folate Metabolism